Mismatch repair - Calothrix sp. PCC 6303
KEGG pathway calt03430
Organism: Calothrix sp. PCC 6303 (Prokaryotes > Bacteria > Cyanobacteriota > Calothrix)
Genes are placed on KEGG's reference pathway by orthology. The organism may not use every step.
Class: Genetic Information Processing > Replication and repair

DNA mismatch repair (MMR) is a highly conserved biological pathway that plays a key role in maintaining genomic stability. MMR corrects DNA mismatches generated during DNA replication, thereby preventing mutations from becoming permanent in dividing cells. MMR also suppresses homologous recombination and was recently shown to play a role in DNA damage signaling. Defects in MMR are associated with genome-wide instability, predisposition to certain types of cancer including HNPCC, resistance to certain chemotherapeutic agents, and abnormalities in meiosis and sterility in mammalian systems. The Escherichia coli MMR pathway has been extensively studied and is well characterized. In E. coli, the mismatch-activated MutS-MutL-ATP complex licenses MutH to incise the nearest unmethylated GATC sequence. UvrD and an exonuclease generate a gap. This gap is filled by pol III and DNA ligase. The GATC sites are then methylated by Dam. Several human MMR proteins have been identified based on their homology to E. coli MMR proteins. These include human homologs of MutS and MutL. Although E. coli MutS and MutL proteins are homodimers, human MutS and MutL homologs are heterodimers. The role of hemimethylated dGATC sites as a signal for strand discrimination is not conserved from E. coli to human. Human MMR is presumed to be nick-directed in vivo, and is thought to discriminate daughter and template strands using a strand-specific nick.

Genes
* Cal6303_1987: DNA mismatch repair protein MutS [K03555]
* Cal6303_5263: MutS2 protein [K07456]
* Cal6303_0133: DNA mismatch repair protein MutL [K03572]
* Cal6303_0639: UvrD/REP helicase [K03657; EC 5.6.2.4]
* Cal6303_3870: ATP-dependent DNA helicase PcrA [K03657; EC 5.6.2.4]
* Cal6303_1272: putative exonuclease, RecJ [K07462; EC 3.1.-.-]
* Cal6303_5054: exonuclease RecJ [K07462; EC 3.1.-.-]
* Cal6303_4796: single-strand binding protein [K03111]
* Cal6303_0709: DNA polymerase III, alpha subunit [K02337; EC 2.7.7.7]
* Cal6303_4735: nucleic acid binding OB-fold tRNA/helicase-type [K02337; EC 2.7.7.7]
* Cal6303_3705: DNA polymerase III, beta subunit [K02338; EC 2.7.7.7]
* Cal6303_1913: DNA polymerase III, subunits gamma and tau [K02343; EC 2.7.7.7]
* Cal6303_5555: DNA polymerase III, delta subunit [K02340; EC 2.7.7.7]
* Cal6303_1613: DNA polymerase III, delta prime subunit [K02341; EC 2.7.7.7]
* Cal6303_3188: DNA ligase [K01972; EC 6.5.1.2]
* Cal6303_1304: DNA adenine methylase [K06223; EC 2.1.1.72]
